iCTB272 (ssbio/c_trachomatis), a genome-scale metabolic model of an organism or community that the file does not name: subsystems with one or two reactions
The model file names no subsystems; reactions are grouped by the subsystem or pathway that their identifiers have in BiGG, VMH, KEGG or MetaCyc, so a group may be only a fragment of its pathway.

Carbon fixation in photosynthetic organisms
1. Sedoheptulose 1,7-bisphosphate D-glyceraldehyde-3-phosphate-lyase (rxn01334_c0), EC 4.1.2.13, 4.1.2.-
   Sedoheptulose 1,7-bisphosphate <=> Glycerone-phosphate + D-Erythrose4-phosphate  (cytosol)
   Genes: CTL0471
2. D-Fructose 6-phosphate:D-glyceraldehyde-3-phosphate glycolaldehyde transferase (rxn00785_c0), EC 2.2.1.1
   D-fructose-6-phosphate + Glyceraldehyde3-phosphate <=> D-Xylulose5-phosphate + D-Erythrose4-phosphate  (cytosol)
   Genes: CTL0119

Citric Acid Cycle
1. fumarate reductase (rxn08527_c0), EC 1.3.99.1
   Fumarate + Menaquinol 8 <=> Succinate + Menaquinone 8  (cytosol)
   Genes: CTL0866
2. fumarate reductase (rxn08528_c0), EC 1.3.99.1
   Fumarate + 2-Demethylmenaquinol 8 <=> Succinate + 2-Demethylmenaquinone 8  (cytosol)
   Genes: CTL_t05 or CTL0866

aerobic respiration I (cytochrome c)
1. fumarate reductase complex (i.e. FRD, involved in anaerobic respiration, repressed in aerobic respiration) (rxn09272_c0), EC 1.3.99.1, 1.3.5.1
   Succinate + Ubiquinone-8 => Fumarate + Ubiquinol-8  (cytosol)
   Genes: CTL0866 or CTL0864 or CTL0865

Pyruvate metabolism
1. Dihydrolipoamide:NAD+ oxidoreductase (rxn01241_c0), EC 1.8.1.4
   NAD + Dihydrolipoamide <=> NADH + H+ + Lipoamide  (cytosol)
   Genes: CTL0830

Carbon fixation pathways in prokaryotes
1. Succinate:(acceptor) oxidoreductase (rxn00288_c0), EC 1.3.99.1
   FAD + Succinate + H+ => Fumarate + FADH2  (cytosol)
   Genes: CTL0866

pentose phosphate pathway (oxidative branch) I
1. D-glucose-6-phosphate:NADP+ 1-oxidoreductase (rxn00604_c0), EC 1.1.1.363, 1.1.1.49
   NADP + D-glucose-6-phosphate => NADPH + H+ + 6-phospho-D-glucono-1-5-lactone  (cytosol)
   Genes: CTL0441

Amino Acid Metabolism
1. aminopeptidase (rxn12637_c0), EC 3.4.13.18
   H2O + gly-asp-L <=> Glycine + L-Aspartate  (cytosol)
   Genes: CTL0226 or CTL0305
2. methionyl aminopeptidase (rxn12634_c0)
   H2O + gly-glu-L <=> L-Glutamate + Glycine  (cytosol)
   Genes: CTL0226 or CTL0305

superpathway of (Kdo)2-lipid A biosynthesis
1. D-arabinose-5-phosphate aldose-ketose-isomerase (rxn01117_c0), EC 5.3.1.13
   D-Arabinose5-phosphate <=> D-Ribulose5-phosphate  (cytosol)
   Genes: CTL0664

(aminomethyl)phosphonate degradation
1. diphosphate phosphohydrolase (rxn00001_c0), EC 3.6.1.1
   H2O + PPi => 2 Phosphate + H+  (cytosol)
   Genes: CTL0141

Murein Recycling
1. murein D,D-endopeptidase (murein4px4p) (periplasm) (rxn08895_c0)
   H2O + two disacharide linked murein units, tetrapeptide corsslinked tetrapeptide (A2pm->D-ala) (middle of chain) <=> two linked disacharide tetrapeptide murein units (uncrosslinked, middle of chain)  (cytosol)
   Genes: CTL0824
2. murein D,D-endopeptidase (murein4px4px4p) (periplasm) (rxn08898_c0)
   H2O + three disacharide linked murein units (tetrapeptide crosslinked tetrapeptide (A2pm->D-ala) & tetrapeptide corsslinked tetrapeptide (A2pm->D-ala)) (middle of chain) <=> three disacharide linked murein units (tetrapeptide crosslinked tetrapeptide (A2pm->D-ala), one uncrosslinked tetrapaptide) (middle of chain)  (cytosol)
   Genes: CTL0824

Nitrogen metabolism
1. carbamate hydro-lyase (rxn05064_c0), EC 3.5.1.110, 4.2.1.104
   2 H+ + Carbamate => CO2 + NH3  (cytosol)
2. carbonate hydro-lyase (carbon-dioxide-forming) (rxn00102_c0), EC 4.2.1.1
   H2O + CO2 => H+ + H2CO3  (cytosol)

Pantothenate and CoA biosynthesis
1. ATP:dephospho-CoA 3'-phosphotransferase (rxn00100_c0), EC 2.7.1.24
   ATP + Dephospho-CoA => ADP + CoA + H+  (cytosol)
   Genes: CTL0761
2. CoA:apo-[acyl-carrier-protein] pantetheinephosphotransferase (rxn06023_c0), EC 2.7.8.7, 2.7.8.-
   CoA + apo-ACP <=> Adenosine 3-5-bisphosphate + ACP  (cytosol)
   Genes: CTL0359

Arginine and proline metabolism
1. L-glutamate 5-semialdehyde dehydratase (spontaneous) (rxn02374_c0)
   L-Glutamate5-semialdehyde => H2O + H+ + 1-Pyrroline-5-carboxylate  (cytosol)

L-lysine biosynthesis I
1. L-Aspartate-4-semialdehyde hydro-lyase (adding pyruvate and cyclizing) (rxn01644_c0), EC 4.2.1.52
   Pyruvate + L-Aspartate4-semialdehyde => 2 H2O + H+ + Dihydrodipicolinate  (cytosol)

superpathway of phospholipid biosynthesis I (bacteria)
1. acyl-CoA:sn-glycerol-3-phosphate 1-O-acyltransferase (rxn10204_c0), EC 2.3.1.15
   Glycerol-3-phosphate + strcoa => CoA + 1-octadecanoyl-sn-glycerol 3-phosphate  (cytosol)
   Genes: CTL0177

Purine and Pyrimidine Biosynthesis
1. guanylate kinase (GMP:dATP) (rxn09562_c0)
   H+ + dATP + GMP <=> GDP + dADP  (cytosol)

Lipoic acid metabolism
1. ATP:lipoate adenylyltransferase (rxn07584_c0), EC 2.7.7.63
   ATP + Lipoate => PPi + Lipoyl-AMP  (cytosol)
   Genes: CTL0542
2. ATP:lipoate adenylyltransferase (rxn15699_c0), EC 2.7.7.63
   ATP + (R)-Lipoic acid => PPi + Lipoyl-AMP  (cytosol)
   Genes: CTL0770 or CTL0542

Valine, leucine and isoleucine degradation
1. L-Valine:NAD+ oxidoreductase(deaminating) (rxn01045_c0), EC 1.4.1.9, 1.4.1.-, 1.4.1.23
   H2O + NAD + L-Valine <=> NADH + NH3 + H+ + 3-Methyl-2-oxobutanoate  (cytosol)
   Genes: CTL0142
2. L-leucine:NAD+ oxidoreductase(deaminating) (rxn00804_c0), EC 1.4.1.9
   H2O + NAD + L-Leucine <=> NADH + NH3 + H+ + 4MOP  (cytosol)
   Genes: CTL0142

Murein Biosynthesis
1. murein D,D-carboxypeptidase (murein5p4p) (periplasm) (rxn08893_c0), EC 3.4.16.4
   H2O + two linked disacharide pentapeptide and tetrapeptide murein units (uncrosslinked, middle of chain) <=> D-Alanine + two linked disacharide tetrapeptide murein units (uncrosslinked, middle of chain)  (cytosol)
   Genes: CTL0824
2. murein D,D-carboxypeptidase (murein5px4p) (periplasm) (rxn08890_c0), EC 3.4.16.4
   H2O + two disacharide linked murein units, pentapeptide crosslinked tetrapeptide (A2pm->D-ala) (middle of chain) <=> D-Alanine + two disacharide linked murein units, tetrapeptide corsslinked tetrapeptide (A2pm->D-ala) (middle of chain)  (cytosol)
   Genes: CTL0824

Biotin metabolism
1. Biotin:CoA ligase (AMP-forming) (rxn00792_c0), EC 6.3.4.10, 6.3.4.15, 6.3.4.11, 6.3.4.9, 6.2.1.11
   ATP + BIOT => PPi + Biotinyl-5-AMP  (cytosol)
   Genes: CTL0094 or CTL0293
2. Biotinyl-5'-AMP:apo-[carboxylase] ligase (AMP-forming) (rxn06864_c0), EC 6.3.4.15, 6.3.4.11, 6.3.4.10, 6.3.4.9
   Biotinyl-5-AMP + Apo-[carboxylase] <=> AMP + H+ + Holo-[carboxylase]  (cytosol)
   Genes: CTL0094 or CTL0293

superoxide radicals degradation
1. Superoxide:superoxide oxidoreductase (rxn00206_c0), EC 1.15.1.1
   O2 + H2O2 => 2 H+ + 2 O2-  (cytosol)
   Genes: CTL0551

Lysine degradation
1. 6-Amino-2-oxohexanoate cyclation (rxn02916_c0)
   2-Oxo-6-aminocaproate => H2O + H+ + delta1-Piperideine-2-carboxylate  (cytosol)

Cysteine and methionine metabolism
1. L-Cysteine:2-oxoglutarate aminotransferase (rxn00647_c0), EC 2.6.1.3, 2.6.1.1
   2-Oxoglutarate + L-Cysteine <=> L-Glutamate + Mercaptopyruvate  (cytosol)
   Genes: CTL0005
2. S-Adenosyl-L-homocysteine homocysteinylribohydrolase (rxn00143_c0), EC 3.2.2.9
   H2O + S-Adenosyl-homocysteine => Adenine + S-Ribosylhomocysteine  (cytosol)

Transport, Vacuolar
1. Aspartate-H+ symport (rxn05217_c0)
   L-Aspartate [extracellular] + H+ [extracellular] <=> L-Aspartate [cytosol] + H+ [cytosol]
   Genes: CTL0486 or CTL0666
2. GLUt2 (rxn05297_c0)
   L-Glutamate [extracellular] + H+ [extracellular] <=> L-Glutamate [cytosol] + H+ [cytosol]
   Genes: CTL0486 or CTL0666

Aminoacyl-tRNA biosynthesis
1. L-Proline:tRNA(Pro) ligase (AMP-forming) (rxn06445_c0), EC 6.1.1.15
   ATP + L-Proline + tRNA(Pro) => PPi + AMP + 2 H+ + L-Prolyl-tRNA(Pro)  (cytosol)
   Genes: CTL0657

rubber biosynthesis
1. Farnesyl diphosphate:Isopentenyl diphosphate farnesyl cistransferase (rxn03843_c0), EC 2.5.1.-
   Isopentenyldiphosphate + Farnesyldiphosphate => PPi + H+ + trans,trans,cis-Geranylgeranyl diphosphate  (cytosol)
   Genes: CTL0718

glycerol degradation V
1. Phosphoenolpyruvate:glycerone phosphotransferase (rxn00745_c0), EC 2.7.1.121
   Phosphoenolpyruvate + Glycerone <=> Pyruvate + Glycerone-phosphate  (cytosol)
   Genes: CTL0596

Valine, leucine and isoleucine biosynthesis
1. L-Isoleucine:NAD+ oxidoreductase(deaminating) (rxn01573_c0), EC 1.4.1.9
   H2O + NAD + L-Isoleucine <=> NADH + NH3 + H+ + 3MOP  (cytosol)
   Genes: CTL0142
2. 2-Oxo-4-methyl-3-carboxypentanoate decarboxylation (rxn01208_c0)
   H+ + 2-isopropyl-3-oxosuccinate => CO2 + 4MOP  (cytosol)

Glutathione metabolism
1. L-cysteinylglycine dipeptidase (rxn00650_c0), EC 3.4.13.18, 3.4.11.2, 3.4.11.1, 3.4.13.-, 3.4.11.23
   H2O + Cys-Gly <=> Glycine + L-Cysteine  (cytosol)
   Genes: CTL0226 or CTL0305
2. glutathione gamma-glutamylaminopeptidase (rxn00350_c0), EC 3.4.19.13, 2.3.2.2
   L-Glutamate + Cys-Gly => H2O + GSH  (cytosol)

heterolactic fermentation
1. rxn11040 (rxn11040_c0), EC 1.1.1.44, 1.1.1.343
   NAD + 6-Phospho-D-gluconate => NADH + CO2 + D-Ribulose5-phosphate  (cytosol)
   Genes: CTL0323

acetoin degradation
1. acetyl-CoA:acetoin O-acetyltransferase (rxn09953_c0), EC 2.3.1.190
   NAD + CoA + ACTN <=> NADH + Acetyl-CoA + H+ + Acetaldehyde  (cytosol)
   Genes: CTL0600

Tryptophan metabolism
1. rxn02989 (rxn02989_c0)
   2-Amino-3-carboxymuconate semialdehyde => H2O + Quinolinate  (cytosol)

Transport, Nuclear
1. Transport of a-ketoglutarate, extracellular (rxn05493_c0), EC 2.1.1.6
   2-Oxoglutarate [extracellular] + H+ [extracellular] <=> 2-Oxoglutarate [cytosol] + H+ [cytosol]
   Genes: CTL_t22
2. L-glutamine reversible transport via proton symport (rxn09678_c0)
   L-Glutamine [extracellular] + H+ [extracellular] <=> L-Glutamine [cytosol] + H+ [cytosol]

Sulfur metabolism
1. adenosine 3',5'-bisphosphate,sulfite:oxidized-thioredoxin oxidoreductase (3'-phosphoadenosine-5'-phosphosulfate -forming) (rxn05239_c0), EC 1.8.4.8
   3-phosphoadenylylsulfate + trdrd => Adenosine 3-5-bisphosphate + H+ + Sulfite + trdox  (cytosol)
   Genes: CTL0811

Glyoxylate and dicarboxylate metabolism
1. 2-Phosphoglycolate phosphohydrolase (rxn00980_c0), EC 3.1.3.18
   H2O + 2-Phosphoglycolate => Phosphate + Glycolate  (cytosol)
   Genes: CTL0730

Thiamine metabolism
1. 1-Deoxy-D-xylulose-5-phosphate pyruvate-lyase (carboxylating) (rxn03909_c0), EC 2.2.1.7
   Pyruvate + H+ + Glyceraldehyde3-phosphate => CO2 + 1-deoxy-D-xylulose5-phosphate  (cytosol)
   Genes: CTL0591
2. ATP:thiamine diphosphotransferase (rxn00440_c0), EC 2.7.6.2
   ATP + Thiamin => AMP + TPP + H+  (cytosol)

Redox Metabolism
1. cytochrome oxidase bd (menaquinol-8: 2 protons) (periplasm) (rxn08287_c0)
   0.5 O2 [cytosol] + 2 H+ [cytosol] + Menaquinol 8 [cytosol] => H2O [cytosol] + 2 H+ [extracellular] + Menaquinone 8 [cytosol]
   Genes: CTL0271 or CTL0272 or CTL0866

D-Alanine metabolism
1. D-AlanineD-Alanine ligase (ADP-forming) (rxn00851_c0), EC 6.3.2.4
   ATP + 2 D-Alanine => ADP + Phosphate + H+ + Ala-Ala  (cytosol)
   Genes: CTL0131

Nucleotide Metabolism
1. adenylate kinase (Inorganic triphosphate) (rxn10052_c0)
   AMP + Triphosphate <=> ADP + PPi  (cytosol)
   Genes: CTL0387

9-decynoate biosynthesis
1. acyl-[acyl-carrier-protein] synthetase  (n-C10:0) (rxn08021_c0), EC 6.2.1.20
   ATP + Decanoate + ACP => PPi + AMP + H+ + Decanoyl-ACP  (cytosol)
   Genes: CTL0492 or CTL0145

Fructose and mannose metabolism
1. D-Mannose 6-phosphate 1,6-phosphomutase (rxn01329_c0), EC 5.4.2.8
   D-mannose-6-phosphate <=> D-Mannose1-phosphate  (cytosol)
   Genes: CTL0552

Nucleotide Salvage Pathway
1. Nucleoside triphosphate pyrophosphorylase (dttp) (rxn09014_c0), EC 3.6.1.-
   H2O + TTP => PPi + 2 H+ + dTMP  (cytosol)
   Genes: CTL0512

Phenylalanine metabolism
1. L-Phenylalanine:2-oxoglutarate aminotransferase (rxn00493_c0), EC 2.6.1.58, 2.6.1.5, 2.6.1.1, 2.6.1.9, 2.6.1.57
   2-Oxoglutarate + L-Phenylalanine <=> L-Glutamate + Phenylpyruvate  (cytosol)
   Genes: CTL0005

L-lysine degradation VII
1. RXN-8243 (rxn24718_c0)
   H2O2 + 2-Oxo-6-aminocaproate => H2O + CO2 + 5-Aminopentanoate  (cytosol)

prenylated FMNH2 biosynthesis
1. rxn46694_c0, EC 2.5.1.129
   FMNH2 + DMAP <=> Phosphate + 3,3,4,5-tetramethyl-7-[(2S,3S,4R)-2,3,4-trihydroxy-5-(phosphonatooxy)pentyl]-2,3-dihydro-1H,7H-naphtho[1,8-fg]pteridine-9,11(8H,10H)-dione  (cytosol)
   Genes: CTL0474

pyruvate fermentation to acetate and lactate I
1. pyruvate:NAD+ 2-oxidoreductase (CoA-acetylating) (rxn00154_c0), EC 2.3.1.12, 1.2.4.1, 1.8.1.4
   NAD + CoA + Pyruvate => NADH + CO2 + Acetyl-CoA  (cytosol)
   Genes: CTL0503 or CTL0500A or CTL0830 or CTL0501

methylerythritol phosphate pathway I
1. rxn43581_c0, EC 1.17.7.3
   H2O + 1-Hydroxy-2-methyl-2-butenyl 4-diphosphate + Oxidized-flavodoxins <=> 2 H+ + 2-C-methyl-D-erythritol2-4-cyclodiphosphate + Reduced-flavodoxins  (cytosol)
   Genes: CTL0316

glycogen degradation I
1. maltodextrin phosphorylase (rxn26127_c0), EC 2.4.1.1
   Phosphate + Maltotetraose => Glucose-1-phosphate + Amylotriose  (cytosol)
   Genes: CTL0504

Transport, Peroxisomal
1. TYRt6 (rxn05301_c0), EC 2.1.3.1
   H+ [extracellular] + L-Tyrosine [extracellular] <=> H+ [cytosol] + L-Tyrosine [cytosol]

iron reduction and absorption
1. Fe2+:NAD+ oxidoreductase (rxn00068_c0), EC 1.16.1.7
   NAD + H+ + 2 Fe2+ <=> NADH + 2 fe3  (cytosol)

long-chain fatty acid activation
1. acyl-coenzyme A ligase (rxn05736_c0), EC 6.2.1.3
   ATP + CoA + Myristic acid => PPi + AMP + H+ + Myristoyl-CoA  (cytosol)

Transport, Outer Membrane
1. Fatty acid (dodecanoate) transport via facilitated irreversible diffusion (extracellular to periplasm) (rxn08318_c0)
   ddca [extracellular] => ddca [cytosol]

Vitamin B6 metabolism
1. ATP:pyridoxal 5'-phosphotransferase (rxn00124_c0), EC 2.7.1.35
   ATP + Pyridoxal => ADP + Pyridoxal phosphate + H+  (cytosol)

trehalose biosynthesis I
1. UDPglucose:D-glucose-6-phosphate 1-alpha-D-glucosyltransferase (rxn00605_c0), EC 2.4.1.15
   UDP + Trehalose 6-phosphate => UDP-glucose + D-glucose-6-phosphate  (cytosol)

Glycerolipid metabolism
1. ATP:glycerol 3-phosphotransferase (rxn00615_c0), EC 2.7.1.30
   ATP + Glycerol => ADP + H+ + Glycerol-3-phosphate  (cytosol)

Lipid A-core biosynthesis (E. coli K-12)
1. heptosyltransferase I (LPS core synthesis) (rxn08710_c0), EC 2.4.-.-
   3 H+ + kdo2-lipid a + ADP-L-glycero-D-manno-heptose => ADP + heptosyl-kdo2-lipidA  (cytosol)
2. heptosyltransferase II (LPS core synthesis) (rxn08711_c0), EC 2.-.-.-
   ADP-L-glycero-D-manno-heptose + heptosyl-kdo2-lipidA => ADP + heptosyl-heptosyl-kdo2-lipidA  (cytosol)

superpathway of chorismate metabolism
1. 1,4-dihydroxy-2-naphthoate octaprenyltransferase (rxn08333_c0), EC 2.5.1.74
   1-4-Dihydroxy-2-naphthoate + Farnesylfarnesylgeraniol => CO2 + PPi + 2-Demethylmenaquinol 8  (cytosol)

Threonine and Lysine Metabolism
1. diaminopimelate dehydrogenase (rxn10484_c0)
   NADPH + NH3 + 2 H+ + tetrahydrodipicolinate => NADP + meso-2,6-Diaminopimelate  (cytosol)

Cofactor and Prosthetic Group Biosynthesis
1. S-adenosylmethione:2-demethylmenaquinone methyltransferase (rxn10094_c0)
   S-Adenosyl-L-methionine + 2-Demethylmenaquinone 8 => S-Adenosyl-homocysteine + H+ + Menaquinone 8  (cytosol)

Cysteine Metabolism
1. Adenosine 3',5'-bisphosphate 3'-phosphohydrolase (rxn00137_c0), EC 3.1.3.7
   H2O + Adenosine 3-5-bisphosphate => Phosphate + AMP  (cytosol)